One subsystem of modelS (sulheim/iKS1317), a genome-scale metabolic model of Streptomyces coelicolor A3(2): 10 reactions and 64 genes.
The model file names no subsystems; reactions are grouped by the subsystem or pathway that their identifiers have in BiGG, VMH, KEGG or MetaCyc, so a group may be only a fragment of its pathway.

1. ATP synthase (four protons for one ATP), EC 3.6.4.9
   ADP [cytoplasm] + 4 H+ [extracellular] + Phosphate [cytoplasm] ⇌ ATP [cytoplasm] + H2O [cytoplasm] + 3 H+ [cytoplasm]
   Genes: ((SCO5369 and SCO5368 and SCO5367) and (atpC and SCO5373 and SCO5372 and SCO5371 and SCO5370) and SCO5366) or ((SCO5369 and SCO5368 and SCO5367) and (atpC and SCO5373 and SCO5372 and SCO5371 and SCO5370))

2. Glycerol-3-phosphate dehydrogenase, EC 1.1.99.5
   Glycerol 3-phosphate + Ubiquinone → Dihydroxyacetone phosphate + ubiquinol-8  (cytoplasm)
   Genes: SCO0670 or SCI52.03 or SCD63.06 or (SC8F11.31 and SC8F11.32)

3. NADH dehydrogenase (ubiquinone), EC 1.6.5.3
   H+ + Nicotinamide adenine dinucleotide - reduced + Ubiquinone → Nicotinamide adenine dinucleotide + ubiquinol-8  (cytoplasm)
   Genes: SCO4562 and SCO4599 and SCO4563 and SCO4564 and SCO3392 and SCO4565 and SCO4566 and SCO4600 and SCO4567 and SC4B5.10c and SCO4568 and SCO4569 and SCO4602 and SCO4570 and SCO4603 and SCO4571 and SCO4604 and SCO4572 and SCO4605 and SCO4573 and SCO4606 and SC6F7.07 and SCO4574 and SCO4607 and SCO4575 and SCO4608

4. NAD transhydrogenase, EC 1.6.1.3
   Nicotinamide adenine dinucleotide + Nicotinamide adenine dinucleotide phosphate - reduced → Nicotinamide adenine dinucleotide - reduced + Nicotinamide adenine dinucleotide phosphate  (cytoplasm)
   Genes: SCO7622 and pntA

5. NAD(P) transhydrogenase, EC 1.6.1.3
   2 H+ [extracellular] + Nicotinamide adenine dinucleotide - reduced [cytoplasm] + Nicotinamide adenine dinucleotide phosphate [cytoplasm] → 2 H+ [cytoplasm] + Nicotinamide adenine dinucleotide [cytoplasm] + Nicotinamide adenine dinucleotide phosphate - reduced [cytoplasm]
   Genes: SCO7622 and pntA

6. thioredoxin reductase (NADPH), EC 1.8.1.9
   H+ + Nicotinamide adenine dinucleotide phosphate - reduced + Oxidized thioredoxin → Nicotinamide adenine dinucleotide phosphate + Reduced thioredoxin  (cytoplasm)
   Genes: (SCO3890 or trxB2 or SC5F8.08c) and (SCO0885 or SCO3889 or SCO5419 or SCO5438)

7. glycerol-3-phosphate dehydrogenase (menaquinone-9), EC 1.1.99.5
   Glycerol 3-phosphate + Menaquinone 9 → Dihydroxyacetone phosphate + Menaquinol 9  (cytoplasm)
   Genes: SCO0670 or SCI52.03 or SCD63.06 or (SC8F11.31 and SC8F11.32)

8. Nitrate reductase (menaquinol-9), EC 1.7.99.4
   2 H+ [cytoplasm] + Menaquinol 9 [cytoplasm] + Nitrate [cytoplasm] → H2O [cytoplasm] + 2 H+ [extracellular] + Menaquinone 9 [cytoplasm] + Nitrite [cytoplasm]
   Genes: (narG2 and narH2 and narJ2 and narI2) or (SCO4947 and SCO4948 and SCO4949 and SCO4950) or (narI and narJ and narH and narG) or SC7A8.12

9. nitrite Reductase (NADH), EC 1.7.1.4
   5 H+ + 3 Nicotinamide adenine dinucleotide - reduced + Nitrite → 2 H2O + 3 Nicotinamide adenine dinucleotide + Ammonium  (cytoplasm)
   Genes: SCO2487 and SCO2488

10. quinol monooxygenase (menaquinol 9)
   Menaquinol 9 + 2 O2 → 2 H+ + Menaquinone 9 + 2 Superoxide anion  (cytoplasm)
   Genes: none (spontaneous)

Subsystem: Oxidative Phosphorylation